Cardiolipin Biosynthesis CL(16:0/18:2(9Z,12Z)/18:1(11Z)/18:1(11Z)) (SMP0077470, PW078486)

Organism: Bos taurus
Category: Metabolic

Description:
Cardiolipin (CL) is an important component of the inner mitochondrial membrane where it constitutes about 20% of the total lipid composition. It is essential for the optimal function of numerous enzymes that are involved in mitochondrial energy metabolism. (Wikipedia) Cardiolipin biosynthesis occurs mainly in the mitochondria, but there also exists an alternative synthesis route for CDP-diacylglycerol that takes place in the endoplasmic reticulum. This second route may supplement this pathway. All membrane-localized enzymes are coloured dark green in the image. First, dihydroxyacetone phosphate (or glycerone phosphate) from glycolysis is used by the cytosolic enzyme glycerol-3-phosphate dehydrogenase [NAD(+)] to synthesize sn-glycerol 3-phosphate. Second, the mitochondrial outer membrane enzyme glycerol-3-phosphate acyltransferase esterifies an acyl-group to the sn-1 position of sn-glycerol 3-phosphate to form 1-acyl-sn-glycerol 3-phosphate (lysophosphatidic acid or LPA). Third, the enzyme 1-acyl-sn-glycerol-3-phosphate acyltransferase converts LPA into phosphatidic acid (PA or 1,2-diacyl-sn-glycerol 3-phosphate) by esterifying an acyl-group to the sn-2 position of the glycerol backbone. PA is then transferred to the inner mitochondrial membrane to continue cardiolipin synthesis. Fourth, magnesium-dependent phosphatidate cytidylyltransferase catalyzes the conversion of PA into CDP-diacylglycerol. Fifth, CDP-diacylglycerol--glycerol-3-phosphate 3-phosphatidyltransferase synthesizes phosphatidylglycerophosphate (PGP). Sixth, phosphatidylglycerophosphatase and protein-tyrosine phosphatase dephosphorylates PGP to form phosphatidylglycerol (PG). Last, cardiolipin synthase catalyzes the synthesis of cardiolipin by transferring a phosphatidyl group from a second CDP-diacylglycerol to PG. It requires a divalent metal cation cofactor.

Proteins:
Glycerol-3-phosphate dehydrogenase [NAD(+)], cytoplasmic (GPD1, Q5EA88); Phosphatidate cytidylyltransferase 2 (CDS2, A0JNC1); Dihydroxyacetone phosphate acyltransferase (GNPAT, A4IF87); CDP-diacylglycerol--glycerol-3-phosphate 3-phosphatidyltransferase, mitochondrial (PGS1, Q2KJ28); CRLS1 protein (CRLS1, A5PJS7); Protein tyrosine phosphatase, mitochondrial 1 (PTPMT1, Q2NKZ7); 1-acyl-sn-glycerol-3-phosphate acyltransferase delta (AGPAT4, Q5E9R2)

Metabolites:
CDP-DG(16:0/18:2(9Z,12Z)); CDP-DG(18:1(11Z)/18:1(11Z)); CL(16:0/18:2(9Z,12Z)/18:1(11Z)/18:1(11Z)); Coenzyme A; Cytidine monophosphate; Cytidine triphosphate; Dihydroxyacetone phosphate; Glycerol 3-phosphate; Hydrogen Ion; LPA(16:0/0:0); Linoleoyl-CoA; NAD; NADH; PA(16:0/18:2(9Z,12Z)); PG(16:0/18:2(9Z,12Z)); PGP(16:0/18:2(9Z,12Z)); Palmityl-CoA; Phosphate; Pyrophosphate; Water

Reactions and transport:
1. NADH + Dihydroxyacetone phosphate + Hydrogen Ion => NAD + Glycerol 3-phosphate; enzyme: Glycerol-3-phosphate dehydrogenase [NAD(+)], cytoplasmic (GPD1)
2. Palmityl-CoA + Glycerol 3-phosphate => Coenzyme A + LPA(16:0/0:0); enzyme: Dihydroxyacetone phosphate acyltransferase (GNPAT)
3. Linoleoyl-CoA + LPA(16:0/0:0) => Coenzyme A + PA(16:0/18:2(9Z,12Z)); enzyme: 1-acyl-sn-glycerol-3-phosphate acyltransferase delta (AGPAT4)
4. Transport: PA(16:0/18:2(9Z,12Z)) [Mitochondrial Outer Membrane] => PA(16:0/18:2(9Z,12Z)) [Mitochondrial Inner Membrane]
5. Cytidine triphosphate + PA(16:0/18:2(9Z,12Z)) => CDP-DG(16:0/18:2(9Z,12Z)) + Pyrophosphate; enzyme: Phosphatidate cytidylyltransferase 2 (CDS2); EC 2.7.7.41
6. CDP-DG(16:0/18:2(9Z,12Z)) + Glycerol 3-phosphate => Cytidine monophosphate + PGP(16:0/18:2(9Z,12Z)); enzyme: CDP-diacylglycerol--glycerol-3-phosphate 3-phosphatidyltransferase, mitochondrial (PGS1); EC 2.7.8.5
7. Water + PGP(16:0/18:2(9Z,12Z)) => PG(16:0/18:2(9Z,12Z)) + Phosphate; enzyme: Protein tyrosine phosphatase, mitochondrial 1 (PTPMT1)
8. PG(16:0/18:2(9Z,12Z)) + CDP-DG(18:1(11Z)/18:1(11Z)) => Cytidine monophosphate + CL(16:0/18:2(9Z,12Z)/18:1(11Z)/18:1(11Z)); enzyme: CRLS1 protein (CRLS1)

Linked pathways:
Glycolysis via Dihydroxyacetone phosphate